Nitrogen metabolism in Escherichia coli KTE150
Subsystem of AGORA2 Escherichia coli KTE150, a genome-scale metabolic model of Escherichia coli KTE150, version 2.01. It holds 4 reactions and 4 genes.

1. NADH:hydroxylamine oxidoreductase
   H2O + NAD+ + Ammonium <-> 2 H+ + Hydroxylamine + NADH  (cytosol)
   Genes: WK9_RS17755 or WP_001524403.1

2. nitric oxide dioxygenase, EC 1.14.12.17
   NADH + 2 Nitric oxide + 2 O2 -> H+ + NAD+ + 2 Nitrate  (cytosol)
   Genes: 1169392.3.2721_88.peg

3. nitric oxide dioxygenase, EC 1.14.12.17
   NADPH + 2 Nitric oxide + 2 O2 -> H+ + NADP+ + 2 Nitrate  (cytosol)
   Genes: 1169392.3.2721_88.peg

4. Ureidoglycolate hydrolase, EC 3.5.3.19
   H2O + 2 H+ + (-)-Ureidoglycolate -> CO2 + glyoxylate + 2 Ammonium  (cytosol)
   Genes: WK9_RS19865